Transport, extracellular in Mus musculus (part 31 of 39)
Subsystem of Mus musculus (SchroederLabWSU/ecMMU1868-TPS), a genome-scale metabolic model of Mus musculus. It holds 6163 reactions and 291 genes.

reaction | equation | compartment | EC | gene rule | PMID
HMR_0428_EXP_3: HMR 0428 | 11Z,14Z-Eicosadienoic Acid [extracellular] + 26.4009 prot_Q3TN26 [cytoplasm] -> 11Z,14Z-Eicosadienoic Acid [cytoplasm] | several | - | Slc27a1 | -
HMR_0428_EXP_4: HMR 0428 | 11Z,14Z-Eicosadienoic Acid [extracellular] + 0.985028 prot_A0A0G2JFB7 [cytoplasm] -> 11Z,14Z-Eicosadienoic Acid [cytoplasm] | several | - | Cd36 | -
HMR_0428_EXP_5: HMR 0428 | 11Z,14Z-Eicosadienoic Acid [extracellular] + 14.4359 prot_O88561 [cytoplasm] -> 11Z,14Z-Eicosadienoic Acid [cytoplasm] | several | - | Slc27a3 | -
HMR_0428_EXP_6: HMR 0428 | 11Z,14Z-Eicosadienoic Acid [extracellular] + 0.00679392 prot_P55050 [cytoplasm] -> 11Z,14Z-Eicosadienoic Acid [cytoplasm] | several | - | Fabp2 | -
HMR_0428_EXP_7: HMR 0428 | 11Z,14Z-Eicosadienoic Acid [extracellular] + 0.249667 prot_P12710 [cytoplasm] -> 11Z,14Z-Eicosadienoic Acid [cytoplasm] | several | - | Fabp1 | -
HMR_0428_EXP_8: HMR 0428 | 11Z,14Z-Eicosadienoic Acid [extracellular] + 15.0306 prot_E9Q0H6 [cytoplasm] -> 11Z,14Z-Eicosadienoic Acid [cytoplasm] | several | - | Fabp7 | -
HMR_0428_EXP_9: HMR 0428 | 11Z,14Z-Eicosadienoic Acid [extracellular] + 14.3519 prot_Q3TLH6 [cytoplasm] -> 11Z,14Z-Eicosadienoic Acid [cytoplasm] | several | - | Fabp5 | -
HMR_0432_EXP_1: HMR 0432 | 13Z,16Z-Docosadienoic Acid [extracellular] + 0.924271 prot_E9Q9W4 [cytoplasm] -> 13Z,16Z-Docosadienoic Acid [cytoplasm] | several | - | Slc27a6 | -
HMR_0435: HMR 0435 | 13Z,16Z-Docosadienoic Acid [cytoplasm] + ATP [cytoplasm] + H2O [cytoplasm] + 41.5922 prot_Q8BPY1 [cytoplasm] -> 13Z,16Z-Docosadienoic Acid [extracellular] + ADP [cytoplasm] + H+ [cytoplasm] + Orthophosphate [cytoplasm] | several | - | Abca1 | -
HMR_0432_EXP_10: HMR 0432 | 13Z,16Z-Docosadienoic Acid [extracellular] + 1.18721 prot_Q91VE0 [cytoplasm] -> 13Z,16Z-Docosadienoic Acid [cytoplasm] | several | - | Slc27a4 | -
HMR_0432_EXP_11: HMR 0432 | 13Z,16Z-Docosadienoic Acid [extracellular] + 10.8198 prot_P51162 [cytoplasm] -> 13Z,16Z-Docosadienoic Acid [cytoplasm] | several | - | Fabp6 | -
HMR_0432_EXP_12: HMR 0432 | 13Z,16Z-Docosadienoic Acid [extracellular] + 0.286079 prot_Q542H7 [cytoplasm] -> 13Z,16Z-Docosadienoic Acid [cytoplasm] | several | - | Fabp4 | -
HMR_0432_EXP_13: HMR 0432 | 13Z,16Z-Docosadienoic Acid [extracellular] + 0.228523 prot_Q9DAK4 [cytoplasm] -> 13Z,16Z-Docosadienoic Acid [cytoplasm] | several | - | Fabp12 | -
HMR_0432_EXP_14: HMR 0432 | 13Z,16Z-Docosadienoic Acid [extracellular] + 0.0325625 prot_A0A0A6YXB9 [cytoplasm] -> 13Z,16Z-Docosadienoic Acid [cytoplasm] | several | - | Fabp9 | -
HMR_0432_EXP_2: HMR 0432 | 13Z,16Z-Docosadienoic Acid [extracellular] + 21.2076 prot_Q5EBJ0 [cytoplasm] -> 13Z,16Z-Docosadienoic Acid [cytoplasm] | several | - | Fabp3 | -
HMR_0432_EXP_3: HMR 0432 | 13Z,16Z-Docosadienoic Acid [extracellular] + 31.9744 prot_Q3TN26 [cytoplasm] -> 13Z,16Z-Docosadienoic Acid [cytoplasm] | several | - | Slc27a1 | -
HMR_0432_EXP_4: HMR 0432 | 13Z,16Z-Docosadienoic Acid [extracellular] + 1.04857 prot_A0A0G2JFB7 [cytoplasm] -> 13Z,16Z-Docosadienoic Acid [cytoplasm] | several | - | Cd36 | -
HMR_0432_EXP_5: HMR 0432 | 13Z,16Z-Docosadienoic Acid [extracellular] + 14.0672 prot_O88561 [cytoplasm] -> 13Z,16Z-Docosadienoic Acid [cytoplasm] | several | - | Slc27a3 | -
HMR_0432_EXP_6: HMR 0432 | 13Z,16Z-Docosadienoic Acid [extracellular] + 0.00726455 prot_P55050 [cytoplasm] -> 13Z,16Z-Docosadienoic Acid [cytoplasm] | several | - | Fabp2 | -
HMR_0432_EXP_7: HMR 0432 | 13Z,16Z-Docosadienoic Acid [extracellular] + 0.267221 prot_P12710 [cytoplasm] -> 13Z,16Z-Docosadienoic Acid [cytoplasm] | several | - | Fabp1 | -
HMR_0432_EXP_8: HMR 0432 | 13Z,16Z-Docosadienoic Acid [extracellular] + 14.9991 prot_E9Q0H6 [cytoplasm] -> 13Z,16Z-Docosadienoic Acid [cytoplasm] | several | - | Fabp7 | -
HMR_0432_EXP_9: HMR 0432 | 13Z,16Z-Docosadienoic Acid [extracellular] + 14.124 prot_Q3TLH6 [cytoplasm] -> 13Z,16Z-Docosadienoic Acid [cytoplasm] | several | - | Fabp5 | -
HMR_0436_EXP_1: HMR 0436 | 10Z,13Z,16Z-Docosatriynoic Acid [extracellular] + 0.559638 prot_E9Q9W4 [cytoplasm] -> 10Z,13Z,16Z-Docosatriynoic Acid [cytoplasm] | several | - | Slc27a6 | -
HMR_0439: HMR 0439 | 10Z,13Z,16Z-Docosatriynoic Acid [cytoplasm] + ATP [cytoplasm] + H2O [cytoplasm] + 4.98752 prot_Q8BPY1 [cytoplasm] -> 10Z,13Z,16Z-Docosatriynoic Acid [extracellular] + ADP [cytoplasm] + H+ [cytoplasm] + Orthophosphate [cytoplasm] | several | - | Abca1 | -
HMR_0436_EXP_10: HMR 0436 | 10Z,13Z,16Z-Docosatriynoic Acid [extracellular] + 0.576596 prot_Q91VE0 [cytoplasm] -> 10Z,13Z,16Z-Docosatriynoic Acid [cytoplasm] | several | - | Slc27a4 | -
HMR_0436_EXP_11: HMR 0436 | 10Z,13Z,16Z-Docosatriynoic Acid [extracellular] + 0.115496 prot_P51162 [cytoplasm] -> 10Z,13Z,16Z-Docosatriynoic Acid [cytoplasm] | several | - | Fabp6 | -
HMR_0436_EXP_12: HMR 0436 | 10Z,13Z,16Z-Docosatriynoic Acid [extracellular] + 0.116804 prot_Q542H7 [cytoplasm] -> 10Z,13Z,16Z-Docosatriynoic Acid [cytoplasm] | several | - | Fabp4 | -
HMR_0436_EXP_13: HMR 0436 | 10Z,13Z,16Z-Docosatriynoic Acid [extracellular] + 0.117665 prot_Q9DAK4 [cytoplasm] -> 10Z,13Z,16Z-Docosatriynoic Acid [cytoplasm] | several | - | Fabp12 | -
HMR_0436_EXP_14: HMR 0436 | 10Z,13Z,16Z-Docosatriynoic Acid [extracellular] + 0.098163 prot_A0A0A6YXB9 [cytoplasm] -> 10Z,13Z,16Z-Docosatriynoic Acid [cytoplasm] | several | - | Fabp9 | -
HMR_0436_EXP_2: HMR 0436 | 10Z,13Z,16Z-Docosatriynoic Acid [extracellular] + 0.118151 prot_Q5EBJ0 [cytoplasm] -> 10Z,13Z,16Z-Docosatriynoic Acid [cytoplasm] | several | - | Fabp3 | -
HMR_0436_EXP_3: HMR 0436 | 10Z,13Z,16Z-Docosatriynoic Acid [extracellular] + 0.553403 prot_Q3TN26 [cytoplasm] -> 10Z,13Z,16Z-Docosatriynoic Acid [cytoplasm] | several | - | Slc27a1 | -
HMR_0436_EXP_4: HMR 0436 | 10Z,13Z,16Z-Docosatriynoic Acid [extracellular] + 0.125175 prot_A0A0G2JFB7 [cytoplasm] -> 10Z,13Z,16Z-Docosatriynoic Acid [cytoplasm] | several | - | Cd36 | -
HMR_0436_EXP_5: HMR 0436 | 10Z,13Z,16Z-Docosatriynoic Acid [extracellular] + 0.581747 prot_O88561 [cytoplasm] -> 10Z,13Z,16Z-Docosatriynoic Acid [cytoplasm] | several | - | Slc27a3 | -
HMR_0436_EXP_6: HMR 0436 | 10Z,13Z,16Z-Docosatriynoic Acid [extracellular] + 0.120599 prot_P55050 [cytoplasm] -> 10Z,13Z,16Z-Docosatriynoic Acid [cytoplasm] | several | - | Fabp2 | -
HMR_0436_EXP_7: HMR 0436 | 10Z,13Z,16Z-Docosatriynoic Acid [extracellular] + 0.113583 prot_P12710 [cytoplasm] -> 10Z,13Z,16Z-Docosatriynoic Acid [cytoplasm] | several | - | Fabp1 | -
HMR_0436_EXP_8: HMR 0436 | 10Z,13Z,16Z-Docosatriynoic Acid [extracellular] + 0.16437 prot_E9Q0H6 [cytoplasm] -> 10Z,13Z,16Z-Docosatriynoic Acid [cytoplasm] | several | - | Fabp7 | -
HMR_0436_EXP_9: HMR 0436 | 10Z,13Z,16Z-Docosatriynoic Acid [extracellular] + 0.11493 prot_Q3TLH6 [cytoplasm] -> 10Z,13Z,16Z-Docosatriynoic Acid [cytoplasm] | several | - | Fabp5 | -
HMR_0469: HMR 0469 | ATP [cytoplasm] + H2O [cytoplasm] + Phosphatidylethanolamine [cytoplasm] -> ADP [cytoplasm] + H+ [cytoplasm] + Phosphatidylethanolamine [extracellular] + Orthophosphate [cytoplasm] | several | - | - | -
PEFLIP_EXP_1: Phosphatidylethanolamine flippase | ATP [cytoplasm] + H2O [cytoplasm] + Phosphatidylethanolamine [extracellular] + 17.0782 prot_E9Q4J5 [cytoplasm] -> ADP [cytoplasm] + H+ [cytoplasm] + Phosphatidylethanolamine [cytoplasm] + Orthophosphate [cytoplasm] | several | - | Atp8a1 | -
PEt_REV: Phosphatidylethanolamine Transport (reversible) | Phosphatidylethanolamine [cytoplasm] -> Phosphatidylethanolamine [extracellular] | several | - | - | -
PEFLIP_EXP_2: Phosphatidylethanolamine flippase | ATP [cytoplasm] + H2O [cytoplasm] + Phosphatidylethanolamine [extracellular] + 28.5048 prot_A0A140LHF0 [cytoplasm] -> ADP [cytoplasm] + H+ [cytoplasm] + Phosphatidylethanolamine [cytoplasm] + Orthophosphate [cytoplasm] | several | - | Atp10a | -
PEFLIP_EXP_3: Phosphatidylethanolamine flippase | ATP [cytoplasm] + H2O [cytoplasm] + Phosphatidylethanolamine [extracellular] + 5.65575 prot_Q3TN75 [cytoplasm] -> ADP [cytoplasm] + H+ [cytoplasm] + Phosphatidylethanolamine [cytoplasm] + Orthophosphate [cytoplasm] | several | - | Abcb4 | -
PEt: Phosphatidylethanolamine Transport | Phosphatidylethanolamine [extracellular] -> Phosphatidylethanolamine [cytoplasm] | several | - | - | -
HMR_7898: HMR 7898 | Iinosine-5'-Triphosphate [cytoplasm] -> Iinosine-5'-Triphosphate [extracellular] | several | - | - | -
HMR_7898_REV: HMR 7898 (reversible) | Iinosine-5'-Triphosphate [extracellular] -> Iinosine-5'-Triphosphate [cytoplasm] | several | - | - | -
HMR_7900: HMR 7900 | Deoxyinosine-5'-Triphosphate [cytoplasm] -> Deoxyinosine-5'-Triphosphate [extracellular] | several | - | - | -
HMR_7900_REV: HMR 7900 (reversible) | Deoxyinosine-5'-Triphosphate [extracellular] -> Deoxyinosine-5'-Triphosphate [cytoplasm] | several | - | - | -
HMR_7906: HMR 7906 | Dihydroneopterin [cytoplasm] -> Dihydroneopterin [extracellular] | several | - | - | -
HMR_7906_REV: HMR 7906 (reversible) | Dihydroneopterin [extracellular] -> Dihydroneopterin [cytoplasm] | several | - | - | -
HMR_8023: HMR 8023 | Peptidyl-L-Lysine [cytoplasm] -> Peptidyl-L-Lysine [extracellular] | several | - | - | -
HMR_8023_REV: HMR 8023 (reversible) | Peptidyl-L-Lysine [extracellular] -> Peptidyl-L-Lysine [cytoplasm] | several | - | - | -
HMR_8056: HMR 8056 | Hydroxy Nifedipine [cytoplasm] -> Hydroxy Nifedipine [extracellular] | several | - | - | -
HMR_8056_REV: HMR 8056 (reversible) | Hydroxy Nifedipine [extracellular] -> Hydroxy Nifedipine [cytoplasm] | several | - | - | -
HMR_8374: HMR 8374 | Chitin [cytoplasm] -> Chitin [extracellular] | several | - | - | -
HMR_8374_REV: HMR 8374 (reversible) | Chitin [extracellular] -> Chitin [cytoplasm] | several | - | - | -
HMR_8567: HMR 8567 | Maltodecaose [cytoplasm] -> Maltodecaose [extracellular] | several | - | - | -
HMR_8567_REV: HMR 8567 (reversible) | Maltodecaose [extracellular] -> Maltodecaose [cytoplasm] | several | - | - | -
HMR_9175: HMR 9175 | Itaconic Acid [cytoplasm] -> Itaconic Acid [extracellular] | several | - | - | -
HMR_9175_REV: HMR 9175 (reversible) | Itaconic Acid [extracellular] -> Itaconic Acid [cytoplasm] | several | - | - | -
HMR_9180: HMR 9180 | D-Ornithine [cytoplasm] -> D-Ornithine [extracellular] | several | - | - | -
HMR_9180_REV: HMR 9180 (reversible) | D-Ornithine [extracellular] -> D-Ornithine [cytoplasm] | several | - | - | -
ORN_Dte: Transport of Ornithine, Extracellular Space | H+ [extracellular] + D-Ornithine [cytoplasm] -> H+ [cytoplasm] + D-Ornithine [extracellular] | several | - | - | -
ORN_Dte_REV: Transport of Ornithine, Extracellular Space (reversible) | H+ [cytoplasm] + D-Ornithine [extracellular] -> H+ [extracellular] + D-Ornithine [cytoplasm] | several | - | - | -
HMR_9184: HMR 9184 | Adenosine-5'-Diphosphate-D-Mannose [cytoplasm] -> Adenosine-5'-Diphosphate-D-Mannose [extracellular] | several | - | - | -
HMR_9184_REV: HMR 9184 (reversible) | Adenosine-5'-Diphosphate-D-Mannose [extracellular] -> Adenosine-5'-Diphosphate-D-Mannose [cytoplasm] | several | - | - | -
HMR_9185: HMR 9185 | D-Ribulose [cytoplasm] -> D-Ribulose [extracellular] | several | - | - | -
HMR_9185_REV: HMR 9185 (reversible) | D-Ribulose [extracellular] -> D-Ribulose [cytoplasm] | several | - | - | -
HMR_9187: HMR 9187 | D-Glucose 1,6-Bisphosphate [cytoplasm] -> D-Glucose 1,6-Bisphosphate [extracellular] | several | - | - | -
HMR_9187_REV: HMR 9187 (reversible) | D-Glucose 1,6-Bisphosphate [extracellular] -> D-Glucose 1,6-Bisphosphate [cytoplasm] | several | - | - | -
HMR_9188: HMR 9188 | Hyodesoxycholic Acid [cytoplasm] -> Hyodesoxycholic Acid [extracellular] | several | - | - | -
HMR_9188_REV: HMR 9188 (reversible) | Hyodesoxycholic Acid [extracellular] -> Hyodesoxycholic Acid [cytoplasm] | several | - | - | -
M02155tr: Bile salt transport (hyodeoxycholic acid) | Hyodesoxycholic Acid [cytoplasm] -> Hyodesoxycholic Acid [endoplasmic_reticulum] | several | - | - | -
M02155tr_REV: Bile salt transport (hyodeoxycholic acid) (reversible) | Hyodesoxycholic Acid [endoplasmic_reticulum] -> Hyodesoxycholic Acid [cytoplasm] | several | - | - | -
HMR_9189: HMR 9189 | Glycodeoxycholic Acid [cytoplasm] -> Glycodeoxycholic Acid [extracellular] | several | - | - | -
HMR_9189_REV: HMR 9189 (reversible) | Glycodeoxycholic Acid [extracellular] -> Glycodeoxycholic Acid [cytoplasm] | several | - | - | -
HMR_9581_EXP_1: HMR 9581 | Guanidine [cytoplasm] + 621.767 prot_A0A3B2W7B3 [cytoplasm] -> Guanidine [extracellular] | several | - | Slc22a3 | -
HMR_9581_REV_EXP_1: HMR 9581 (reversible) | Guanidine [extracellular] + 621.767 prot_A0A3B2W7B3 [cytoplasm] -> Guanidine [cytoplasm] | several | - | Slc22a3 | -
HMR_9581_EXP_2: HMR 9581 | Guanidine [cytoplasm] + 369.444 prot_A0A3B2WB35 [cytoplasm] -> Guanidine [extracellular] | several | - | Slc22a1 | -
HMR_9581_REV_EXP_2: HMR 9581 (reversible) | Guanidine [extracellular] + 369.444 prot_A0A3B2WB35 [cytoplasm] -> Guanidine [cytoplasm] | several | - | Slc22a1 | -
HMR_9582_EXP_1: HMR 9582 | Guanidine [extracellular] + H+ [extracellular] + 41.9573 prot_Q8K0H1 [cytoplasm] -> Guanidine [cytoplasm] + H+ [cytoplasm] | several | - | Slc47a1 | -
HMR_9582_EXP_2: HMR 9582 | Guanidine [extracellular] + H+ [extracellular] + 93.2298 prot_Q3V050 [cytoplasm] -> Guanidine [cytoplasm] + H+ [cytoplasm] | several | - | Slc47a2 | -
HMR_9583_EXP_1: HMR 9583 | Metformin [cytoplasm] + 116.049 prot_O70577 [cytoplasm] -> Metformin [extracellular] | several | - | Slc22a2 | -
HMR_9583_REV_EXP_1: HMR 9583 (reversible) | Metformin [extracellular] + 116.049 prot_O70577 [cytoplasm] -> Metformin [cytoplasm] | several | - | Slc22a2 | -
HMR_9583_EXP_2: HMR 9583 | Metformin [cytoplasm] + 337.445 prot_A0A3B2WB35 [cytoplasm] -> Metformin [extracellular] | several | - | Slc22a1 | -
HMR_9583_REV_EXP_2: HMR 9583 (reversible) | Metformin [extracellular] + 337.445 prot_A0A3B2WB35 [cytoplasm] -> Metformin [cytoplasm] | several | - | Slc22a1 | -
HMR_9584_EXP_1: HMR 9584 | Metformin [extracellular] + H+ [extracellular] + 31.7677 prot_Q8K0H1 [cytoplasm] -> Metformin [cytoplasm] + H+ [cytoplasm] | several | - | Slc47a1 | -
HMR_9584_EXP_2: HMR 9584 | Metformin [extracellular] + H+ [extracellular] + 0.163481 prot_Q3V050 [cytoplasm] -> Metformin [cytoplasm] + H+ [cytoplasm] | several | - | Slc47a2 | -
HMR_9610: HMR 9610 | Sodium [extracellular] + 4.22997 prot_Q9ES88 [cytoplasm] + Succinate [extracellular] -> Sodium [cytoplasm] + Succinate [cytoplasm] | several | - | Slc13a2 | -
SUCCt4_2_REV: Succinate transport via sodium symport (reversible) | 2 Sodium [cytoplasm] + 4.22997 prot_Q9ES88 [cytoplasm] + Succinate [cytoplasm] -> 2 Sodium [extracellular] + Succinate [extracellular] | several | - | Slc13a2 | -
SUCCt4_2: Succinate transport via sodium symport | 2 Sodium [extracellular] + 4.22997 prot_Q9ES88 [cytoplasm] + Succinate [extracellular] -> 2 Sodium [cytoplasm] + Succinate [cytoplasm] | several | - | Slc13a2 | -
SUCCt4_3: Succinate transport via sodium symport | 3 Sodium [extracellular] + 13.2038 prot_Q91Y63 [cytoplasm] + Succinate [extracellular] -> 3 Sodium [cytoplasm] + Succinate [cytoplasm] | several | - | Slc13a3 | -
HMR_9635: HMR 9635 | Glycophosphatidylinositol (Gpi) Signal Sequence (C-Terminal Peptide) [cytoplasm] -> Glycophosphatidylinositol (Gpi) Signal Sequence (C-Terminal Peptide) [extracellular] | several | - | - | -
HMR_9635_REV: HMR 9635 (reversible) | Glycophosphatidylinositol (Gpi) Signal Sequence (C-Terminal Peptide) [extracellular] -> Glycophosphatidylinositol (Gpi) Signal Sequence (C-Terminal Peptide) [cytoplasm] | several | - | - | -
HMR_9638: HMR 9638 | 4-Aminobutanal [cytoplasm] -> 4-Aminobutanal [extracellular] | several | - | - | -
HMR_9638_REV: HMR 9638 (reversible) | 4-Aminobutanal [extracellular] -> 4-Aminobutanal [cytoplasm] | several | - | - | -
HMR_9639: HMR 9639 | Alloxan [cytoplasm] -> Alloxan [extracellular] | several | - | - | -
HMR_9639_REV: HMR 9639 (reversible) | Alloxan [extracellular] -> Alloxan [cytoplasm] | several | - | - | -
HMR_9640: HMR 9640 | Galactosyl Glucosyl Ceramide [cytoplasm] -> Galactosyl Glucosyl Ceramide [extracellular] | several | - | - | -
HMR_9640_REV: HMR 9640 (reversible) | Galactosyl Glucosyl Ceramide [extracellular] -> Galactosyl Glucosyl Ceramide [cytoplasm] | several | - | - | -
HMR_9642: HMR 9642 | Adenosine-5'-Diphosphate-D-Ribose 2-Phosphate [cytoplasm] -> Adenosine-5'-Diphosphate-D-Ribose 2-Phosphate [extracellular] | several | - | - | -
HMR_9642_REV: HMR 9642 (reversible) | Adenosine-5'-Diphosphate-D-Ribose 2-Phosphate [extracellular] -> Adenosine-5'-Diphosphate-D-Ribose 2-Phosphate [cytoplasm] | several | - | - | -
HMR_9644: HMR 9644 | (Gal)4 (Glc)1 (GlcNAc)3 (LFuc)2 (Cer)1 [cytoplasm] -> (Gal)4 (Glc)1 (GlcNAc)3 (LFuc)2 (Cer)1 [extracellular] | several | - | - | -
HMR_9644_REV: HMR 9644 (reversible) | (Gal)4 (Glc)1 (GlcNAc)3 (LFuc)2 (Cer)1 [extracellular] -> (Gal)4 (Glc)1 (GlcNAc)3 (LFuc)2 (Cer)1 [cytoplasm] | several | - | - | -
HMR_9647: HMR 9647 | V3(Neuac)2-Gb5Cer ((Gal)3 (GalNAc)1 (Glc)1 (Neu5Ac)2 (Cer)1) [cytoplasm] -> V3(Neuac)2-Gb5Cer ((Gal)3 (GalNAc)1 (Glc)1 (Neu5Ac)2 (Cer)1) [extracellular] | several | - | - | -
HMR_9647_REV: HMR 9647 (reversible) | V3(Neuac)2-Gb5Cer ((Gal)3 (GalNAc)1 (Glc)1 (Neu5Ac)2 (Cer)1) [extracellular] -> V3(Neuac)2-Gb5Cer ((Gal)3 (GalNAc)1 (Glc)1 (Neu5Ac)2 (Cer)1) [cytoplasm] | several | - | - | -
HMR_9648: HMR 9648 | ((N-Acetyl-D-Glucosaminyl)5-(Alpha-D-Mannosyl)2-Beta-D-Mannosyl-Diacetylchitobiosyl)-L-Asparagine (Protein) [cytoplasm] -> ((N-Acetyl-D-Glucosaminyl)5-(Alpha-D-Mannosyl)2-Beta-D-Mannosyl-Diacetylchitobiosyl)-L-Asparagine (Protein) [extracellular] | several | - | - | -
HMR_9648_REV: HMR 9648 (reversible) | ((N-Acetyl-D-Glucosaminyl)5-(Alpha-D-Mannosyl)2-Beta-D-Mannosyl-Diacetylchitobiosyl)-L-Asparagine (Protein) [extracellular] -> ((N-Acetyl-D-Glucosaminyl)5-(Alpha-D-Mannosyl)2-Beta-D-Mannosyl-Diacetylchitobiosyl)-L-Asparagine (Protein) [cytoplasm] | several | - | - | -
HMR_9656: HMR 9656 | 4 Hydroxy Retinoic Acid [cytoplasm] -> 4 Hydroxy Retinoic Acid [extracellular] | several | - | - | -
HMR_9656_REV: HMR 9656 (reversible) | 4 Hydroxy Retinoic Acid [extracellular] -> 4 Hydroxy Retinoic Acid [cytoplasm] | several | - | - | -
HMR_9657: HMR 9657 | 2-Keto-3-Deoxy-D-Glycero-D-Galactononic Acid [cytoplasm] -> 2-Keto-3-Deoxy-D-Glycero-D-Galactononic Acid [extracellular] | several | - | - | -
HMR_9657_REV: HMR 9657 (reversible) | 2-Keto-3-Deoxy-D-Glycero-D-Galactononic Acid [extracellular] -> 2-Keto-3-Deoxy-D-Glycero-D-Galactononic Acid [cytoplasm] | several | - | - | -
HMR_9658: HMR 9658 | M3Gacpail Prot Heparan Sulfate [cytoplasm] -> M3Gacpail Prot Heparan Sulfate [extracellular] | several | - | - | -
HMR_9658_REV: HMR 9658 (reversible) | M3Gacpail Prot Heparan Sulfate [extracellular] -> M3Gacpail Prot Heparan Sulfate [cytoplasm] | several | - | - | -
HMR_9663: HMR 9663 | ({[(mannosyl),(phosphoethanolaminyl)]-dimannosyl},{phosphoethanolaminyl})-mannosyl-glucosaminyl-acylphosphatidylinositol-Protein (M4B) [cytoplasm] -> ({[(mannosyl),(phosphoethanolaminyl)]-dimannosyl},{phosphoethanolaminyl})-mannosyl-glucosaminyl-acylphosphatidylinositol-Protein (M4B) [extracellular] | several | - | - | -
HMR_9663_REV: HMR 9663 (reversible) | ({[(mannosyl),(phosphoethanolaminyl)]-dimannosyl},{phosphoethanolaminyl})-mannosyl-glucosaminyl-acylphosphatidylinositol-Protein (M4B) [extracellular] -> ({[(mannosyl),(phosphoethanolaminyl)]-dimannosyl},{phosphoethanolaminyl})-mannosyl-glucosaminyl-acylphosphatidylinositol-Protein (M4B) [cytoplasm] | several | - | - | -
HPACtr: Hydroxyphenylacetate transport via diffusion | 4-Hydroxyphenylacetate [cytoplasm] -> 4-Hydroxyphenylacetate [extracellular] | several | - | - | -
HPACtr_REV: Hydroxyphenylacetate transport via diffusion (reversible) | 4-Hydroxyphenylacetate [extracellular] -> 4-Hydroxyphenylacetate [cytoplasm] | several | - | - | -
HPPPNt2r: 3-(3-hydroxyphenyl)propionate transport via proton symport, reversible | 3-(3-Hydroxy-Phenyl)Propionate [extracellular] + H+ [extracellular] -> 3-(3-Hydroxy-Phenyl)Propionate [cytoplasm] + H+ [cytoplasm] | several | - | - | -
HPPPNt2r_REV: 3-(3-hydroxyphenyl)propionate transport via proton symport, reversible (reversible) | 3-(3-Hydroxy-Phenyl)Propionate [cytoplasm] + H+ [cytoplasm] -> 3-(3-Hydroxy-Phenyl)Propionate [extracellular] + H+ [extracellular] | several | - | - | -
HTAXOLte: Xenobiotic transport | 6 Alpha Hydroxy Taxol/ 6 Alpha Hydroxy Paclitaxel [extracellular] -> 6 Alpha Hydroxy Taxol/ 6 Alpha Hydroxy Paclitaxel [cytoplasm] | several | - | - | -
HTAXOLte_REV: Xenobiotic transport (reversible) | 6 Alpha Hydroxy Taxol/ 6 Alpha Hydroxy Paclitaxel [cytoplasm] -> 6 Alpha Hydroxy Taxol/ 6 Alpha Hydroxy Paclitaxel [extracellular] | several | - | - | -
HXAt3: Transport of Hexanoate (N-C6:0), Extracellular | Hexanoate (N-C6:0) [cytoplasm] -> Hexanoate (N-C6:0) [extracellular] | several | - | - | -
HXAt3_REV: Transport of Hexanoate (N-C6:0), Extracellular (reversible) | Hexanoate (N-C6:0) [extracellular] -> Hexanoate (N-C6:0) [cytoplasm] | several | - | - | -
HXCOAte: Transport of Hexanoate, Cytosol | Hexanoyl Coenzyme A (N-C6:0Coenzyme A) [cytoplasm] -> Hexanoyl Coenzyme A (N-C6:0Coenzyme A) [extracellular] | several | - | - | -
HXCOAte_REV: Transport of Hexanoate, Cytosol (reversible) | Hexanoyl Coenzyme A (N-C6:0Coenzyme A) [extracellular] -> Hexanoyl Coenzyme A (N-C6:0Coenzyme A) [cytoplasm] | several | - | - | -
HYOCHOLabc_EXP_1: Hyocholic acid ABC bile acid transporter | ATP [cytoplasm] + H2O [cytoplasm] + Hyocholic acid; gamma-Muricholate [cytoplasm] + 0.641818 prot_Q9CVX4 [cytoplasm] -> ADP [cytoplasm] + H+ [cytoplasm] + Hyocholic acid; gamma-Muricholate [extracellular] + Orthophosphate [cytoplasm] | several | - | Abcc3 | -
HYOCHOLt2_EXP_1: Hyocholic acid transport via sodium cotransport | Hyocholic acid; gamma-Muricholate [extracellular] + 2 Sodium [extracellular] + 1.0421 prot_A0A8V5KH54 [cytoplasm] -> Hyocholic acid; gamma-Muricholate [cytoplasm] + 2 Sodium [cytoplasm] | several | - | Slc10a1 | -
HYOCHOLabc_EXP_2: Hyocholic acid ABC bile acid transporter | ATP [cytoplasm] + H2O [cytoplasm] + Hyocholic acid; gamma-Muricholate [cytoplasm] + 0.252205 prot_Q9JL39 [cytoplasm] -> ADP [cytoplasm] + H+ [cytoplasm] + Hyocholic acid; gamma-Muricholate [extracellular] + Orthophosphate [cytoplasm] | several | - | Abcb11 | -
HYOCHOLt2_EXP_2: Hyocholic acid transport via sodium cotransport | Hyocholic acid; gamma-Muricholate [extracellular] + 2 Sodium [extracellular] + 1.13912 prot_P70172 [cytoplasm] -> Hyocholic acid; gamma-Muricholate [cytoplasm] + 2 Sodium [cytoplasm] | several | - | Slc10a2 | -
HYOCHOLabc_EXP_3: Hyocholic acid ABC bile acid transporter | ATP [cytoplasm] + H2O [cytoplasm] + Hyocholic acid; gamma-Muricholate [cytoplasm] + 0.312993 prot_Q9JL42 [cytoplasm] -> ADP [cytoplasm] + H+ [cytoplasm] + Hyocholic acid; gamma-Muricholate [extracellular] + Orthophosphate [cytoplasm] | several | - | Abcc2 | -
HYOCHOLtr: Bile salt transport (hyocholic acid) | Hyocholic acid; gamma-Muricholate [cytoplasm] -> Hyocholic acid; gamma-Muricholate [endoplasmic_reticulum] | several | - | - | -
HYOCHOLtr_REV: Bile salt transport (hyocholic acid) (reversible) | Hyocholic acid; gamma-Muricholate [endoplasmic_reticulum] -> Hyocholic acid; gamma-Muricholate [cytoplasm] | several | - | - | -
HYXNt: Hypoxanthine transport | Hypoxanthine [extracellular] + 1.34553 prot_A0A494BAC3 [cytoplasm] -> Hypoxanthine [cytoplasm] | several | - | Slc29a2 | -
HYXNt_REV: Hypoxanthine transport (reversible) | Hypoxanthine [cytoplasm] + 1.34553 prot_A0A494BAC3 [cytoplasm] -> Hypoxanthine [extracellular] | several | - | Slc29a2 | -
ICDCHOLabc_EXP_1: Isochenodeoxycholic acid ABC bile acid transporter | ATP [cytoplasm] + H2O [cytoplasm] + Isochenodeoxycholic acid; 3beta,7alpha-Dihydroxy-5beta-cholanic acid [cytoplasm] + 86.4976 prot_Q9CVX4 [cytoplasm] -> ADP [cytoplasm] + H+ [cytoplasm] + Isochenodeoxycholic acid; 3beta,7alpha-Dihydroxy-5beta-cholanic acid [extracellular] + Orthophosphate [cytoplasm] | several | - | Abcc3 | -
ICDCHOLt2_EXP_1: Isochenodeoxycholic acid transport via sodium cotransport | Isochenodeoxycholic acid; 3beta,7alpha-Dihydroxy-5beta-cholanic acid [extracellular] + 2 Sodium [extracellular] + 1.0421 prot_A0A8V5KH54 [cytoplasm] -> Isochenodeoxycholic acid; 3beta,7alpha-Dihydroxy-5beta-cholanic acid [cytoplasm] + 2 Sodium [cytoplasm] | several | - | Slc10a1 | -
ICDCHOLabc_EXP_2: Isochenodeoxycholic acid ABC bile acid transporter | ATP [cytoplasm] + H2O [cytoplasm] + Isochenodeoxycholic acid; 3beta,7alpha-Dihydroxy-5beta-cholanic acid [cytoplasm] + 33.9895 prot_Q9JL39 [cytoplasm] -> ADP [cytoplasm] + H+ [cytoplasm] + Isochenodeoxycholic acid; 3beta,7alpha-Dihydroxy-5beta-cholanic acid [extracellular] + Orthophosphate [cytoplasm] | several | - | Abcb11 | -
ICDCHOLt2_EXP_2: Isochenodeoxycholic acid transport via sodium cotransport | Isochenodeoxycholic acid; 3beta,7alpha-Dihydroxy-5beta-cholanic acid [extracellular] + 2 Sodium [extracellular] + 1.13912 prot_P70172 [cytoplasm] -> Isochenodeoxycholic acid; 3beta,7alpha-Dihydroxy-5beta-cholanic acid [cytoplasm] + 2 Sodium [cytoplasm] | several | - | Slc10a2 | -
ICDCHOLabc_EXP_3: Isochenodeoxycholic acid ABC bile acid transporter | ATP [cytoplasm] + H2O [cytoplasm] + Isochenodeoxycholic acid; 3beta,7alpha-Dihydroxy-5beta-cholanic acid [cytoplasm] + 42.182 prot_Q9JL42 [cytoplasm] -> ADP [cytoplasm] + H+ [cytoplasm] + Isochenodeoxycholic acid; 3beta,7alpha-Dihydroxy-5beta-cholanic acid [extracellular] + Orthophosphate [cytoplasm] | several | - | Abcc2 | -
ICDCHOLabc_EXP_4: Isochenodeoxycholic acid ABC bile acid transporter | ATP [cytoplasm] + H2O [cytoplasm] + Isochenodeoxycholic acid; 3beta,7alpha-Dihydroxy-5beta-cholanic acid [cytoplasm] + 599.388 prot_E9Q236 [cytoplasm] -> ADP [cytoplasm] + H+ [cytoplasm] + Isochenodeoxycholic acid; 3beta,7alpha-Dihydroxy-5beta-cholanic acid [extracellular] + Orthophosphate [cytoplasm] | several | - | Abcc4 | -
ICITtr: Transport of Isocitrate | Isocitric Acid [extracellular] -> Isocitric Acid [cytoplasm] | several | - | - | -
ICITtr_REV: Transport of Isocitrate (reversible) | Isocitric Acid [cytoplasm] -> Isocitric Acid [extracellular] | several | - | - | -
IDOURte: L-iduronate transport, extracellular | L-Iduronate [extracellular] -> L-Iduronate [cytoplasm] | several | - | - | -
IDOURte_REV: L-iduronate transport, extracellular (reversible) | L-Iduronate [cytoplasm] -> L-Iduronate [extracellular] | several | - | - | -
ILEARGILEt_EXP_1: Transport of IleArgIle, Extracellular | H+ [extracellular] + Isoleucyl-Arginyl-Isoleucine [extracellular] + 5.99371 prot_Q14BA3 [cytoplasm] -> H+ [cytoplasm] + Isoleucyl-Arginyl-Isoleucine [cytoplasm] | several | - | Slc15a1 | -
ILEARGILEt_REV_EXP_1: Transport of IleArgIle, Extracellular (reversible) | H+ [cytoplasm] + Isoleucyl-Arginyl-Isoleucine [cytoplasm] + 5.99371 prot_Q14BA3 [cytoplasm] -> H+ [extracellular] + Isoleucyl-Arginyl-Isoleucine [extracellular] | several | - | Slc15a1 | -
ILEARGILEt_EXP_2: Transport of IleArgIle, Extracellular | H+ [extracellular] + Isoleucyl-Arginyl-Isoleucine [extracellular] + 0.985345 prot_Q8VEK9 [cytoplasm] -> H+ [cytoplasm] + Isoleucyl-Arginyl-Isoleucine [cytoplasm] | several | - | Slc15a2 | -
ILEARGILEt_REV_EXP_2: Transport of IleArgIle, Extracellular (reversible) | H+ [cytoplasm] + Isoleucyl-Arginyl-Isoleucine [cytoplasm] + 0.985345 prot_Q8VEK9 [cytoplasm] -> H+ [extracellular] + Isoleucyl-Arginyl-Isoleucine [extracellular] | several | - | Slc15a2 | -
ILEASNHISt_EXP_1: Transport of IleAsnHis, Extracellular | H+ [extracellular] + Isoleucyl-Asparaginyl-Histidine [extracellular] + 8.86697 prot_Q14BA3 [cytoplasm] -> H+ [cytoplasm] + Isoleucyl-Asparaginyl-Histidine [cytoplasm] | several | - | Slc15a1 | -
ILEASNHISt_REV_EXP_1: Transport of IleAsnHis, Extracellular (reversible) | H+ [cytoplasm] + Isoleucyl-Asparaginyl-Histidine [cytoplasm] + 8.86697 prot_Q14BA3 [cytoplasm] -> H+ [extracellular] + Isoleucyl-Asparaginyl-Histidine [extracellular] | several | - | Slc15a1 | -
ILEASNHISt_EXP_2: Transport of IleAsnHis, Extracellular | H+ [extracellular] + Isoleucyl-Asparaginyl-Histidine [extracellular] + 1.6982 prot_Q8VEK9 [cytoplasm] -> H+ [cytoplasm] + Isoleucyl-Asparaginyl-Histidine [cytoplasm] | several | - | Slc15a2 | -
ILEASNHISt_REV_EXP_2: Transport of IleAsnHis, Extracellular (reversible) | H+ [cytoplasm] + Isoleucyl-Asparaginyl-Histidine [cytoplasm] + 1.6982 prot_Q8VEK9 [cytoplasm] -> H+ [extracellular] + Isoleucyl-Asparaginyl-Histidine [extracellular] | several | - | Slc15a2 | -
ILEASPt_EXP_1: Transport of IleAsp, Extracellular | H+ [extracellular] + Isolecyl-Aspartate [extracellular] + 2.34673 prot_Q14BA3 [cytoplasm] -> H+ [cytoplasm] + Isolecyl-Aspartate [cytoplasm] | several | - | Slc15a1 | -
ILEASPt_REV_EXP_1: Transport of IleAsp, Extracellular (reversible) | H+ [cytoplasm] + Isolecyl-Aspartate [cytoplasm] + 2.34673 prot_Q14BA3 [cytoplasm] -> H+ [extracellular] + Isolecyl-Aspartate [extracellular] | several | - | Slc15a1 | -
ILEASPt_EXP_2: Transport of IleAsp, Extracellular | H+ [extracellular] + Isolecyl-Aspartate [extracellular] + 0.81107 prot_Q8VEK9 [cytoplasm] -> H+ [cytoplasm] + Isolecyl-Aspartate [cytoplasm] | several | - | Slc15a2 | -
ILEASPt_REV_EXP_2: Transport of IleAsp, Extracellular (reversible) | H+ [cytoplasm] + Isolecyl-Aspartate [cytoplasm] + 0.81107 prot_Q8VEK9 [cytoplasm] -> H+ [extracellular] + Isolecyl-Aspartate [extracellular] | several | - | Slc15a2 | -
ILEGLNGLUt_EXP_1: Transport of IleGlnGlu, Extracellular | H+ [extracellular] + Isolecyl-Glutaminyl-Glutamate [extracellular] + 2.34673 prot_Q14BA3 [cytoplasm] -> H+ [cytoplasm] + Isolecyl-Glutaminyl-Glutamate [cytoplasm] | several | - | Slc15a1 | -
ILEGLNGLUt_REV_EXP_1: Transport of IleGlnGlu, Extracellular (reversible) | H+ [cytoplasm] + Isolecyl-Glutaminyl-Glutamate [cytoplasm] + 2.34673 prot_Q14BA3 [cytoplasm] -> H+ [extracellular] + Isolecyl-Glutaminyl-Glutamate [extracellular] | several | - | Slc15a1 | -
ILEGLNGLUt_EXP_2: Transport of IleGlnGlu, Extracellular | H+ [extracellular] + Isolecyl-Glutaminyl-Glutamate [extracellular] + 0.81107 prot_Q8VEK9 [cytoplasm] -> H+ [cytoplasm] + Isolecyl-Glutaminyl-Glutamate [cytoplasm] | several | - | Slc15a2 | -
ILEGLNGLUt_REV_EXP_2: Transport of IleGlnGlu, Extracellular (reversible) | H+ [cytoplasm] + Isolecyl-Glutaminyl-Glutamate [cytoplasm] + 0.81107 prot_Q8VEK9 [cytoplasm] -> H+ [extracellular] + Isolecyl-Glutaminyl-Glutamate [extracellular] | several | - | Slc15a2 | -
ILEGLYARGt_EXP_1: Transport of IleGlyArg, Extracellular | H+ [extracellular] + Isolecyl-Glycyl-Arginine [extracellular] + 2.34673 prot_Q14BA3 [cytoplasm] -> H+ [cytoplasm] + Isolecyl-Glycyl-Arginine [cytoplasm] | several | - | Slc15a1 | -
ILEGLYARGt_REV_EXP_1: Transport of IleGlyArg, Extracellular (reversible) | H+ [cytoplasm] + Isolecyl-Glycyl-Arginine [cytoplasm] + 2.34673 prot_Q14BA3 [cytoplasm] -> H+ [extracellular] + Isolecyl-Glycyl-Arginine [extracellular] | several | - | Slc15a1 | -
ILEGLYARGt_EXP_2: Transport of IleGlyArg, Extracellular | H+ [extracellular] + Isolecyl-Glycyl-Arginine [extracellular] + 0.81107 prot_Q8VEK9 [cytoplasm] -> H+ [cytoplasm] + Isolecyl-Glycyl-Arginine [cytoplasm] | several | - | Slc15a2 | -
ILEGLYARGt_REV_EXP_2: Transport of IleGlyArg, Extracellular (reversible) | H+ [cytoplasm] + Isolecyl-Glycyl-Arginine [cytoplasm] + 0.81107 prot_Q8VEK9 [cytoplasm] -> H+ [extracellular] + Isolecyl-Glycyl-Arginine [extracellular] | several | - | Slc15a2 | -
ILEPROLYSt_EXP_1: Transport of IleProLys, Extracellular | H+ [extracellular] + Isolecyl-Prolyl-Lysine [extracellular] + 2.34673 prot_Q14BA3 [cytoplasm] -> H+ [cytoplasm] + Isolecyl-Prolyl-Lysine [cytoplasm] | several | - | Slc15a1 | -
ILEPROLYSt_REV_EXP_1: Transport of IleProLys, Extracellular (reversible) | H+ [cytoplasm] + Isolecyl-Prolyl-Lysine [cytoplasm] + 2.34673 prot_Q14BA3 [cytoplasm] -> H+ [extracellular] + Isolecyl-Prolyl-Lysine [extracellular] | several | - | Slc15a1 | -
ILEPROLYSt_EXP_2: Transport of IleProLys, Extracellular | H+ [extracellular] + Isolecyl-Prolyl-Lysine [extracellular] + 0.81107 prot_Q8VEK9 [cytoplasm] -> H+ [cytoplasm] + Isolecyl-Prolyl-Lysine [cytoplasm] | several | - | Slc15a2 | -
ILEPROLYSt_REV_EXP_2: Transport of IleProLys, Extracellular (reversible) | H+ [cytoplasm] + Isolecyl-Prolyl-Lysine [cytoplasm] + 0.81107 prot_Q8VEK9 [cytoplasm] -> H+ [extracellular] + Isolecyl-Prolyl-Lysine [extracellular] | several | - | Slc15a2 | -
ILESERARGt_EXP_1: Transport of IleSerArg, Extracellular | H+ [extracellular] + Isolecyl-Seryl-Arginine [extracellular] + 2.34673 prot_Q14BA3 [cytoplasm] -> H+ [cytoplasm] + Isolecyl-Seryl-Arginine [cytoplasm] | several | - | Slc15a1 | -
ILESERARGt_REV_EXP_1: Transport of IleSerArg, Extracellular (reversible) | H+ [cytoplasm] + Isolecyl-Seryl-Arginine [cytoplasm] + 2.34673 prot_Q14BA3 [cytoplasm] -> H+ [extracellular] + Isolecyl-Seryl-Arginine [extracellular] | several | - | Slc15a1 | -
ILESERARGt_EXP_2: Transport of IleSerArg, Extracellular | H+ [extracellular] + Isolecyl-Seryl-Arginine [extracellular] + 0.81107 prot_Q8VEK9 [cytoplasm] -> H+ [cytoplasm] + Isolecyl-Seryl-Arginine [cytoplasm] | several | - | Slc15a2 | -
ILESERARGt_REV_EXP_2: Transport of IleSerArg, Extracellular (reversible) | H+ [cytoplasm] + Isolecyl-Seryl-Arginine [cytoplasm] + 0.81107 prot_Q8VEK9 [cytoplasm] -> H+ [extracellular] + Isolecyl-Seryl-Arginine [extracellular] | several | - | Slc15a2 | -
ILETRPTYRt_EXP_1: Transport of IleTrptyr, Extracellular | H+ [extracellular] + Isolecyl-Tryptophanyl-Tyrosine [extracellular] + 2.34673 prot_Q14BA3 [cytoplasm] -> H+ [cytoplasm] + Isolecyl-Tryptophanyl-Tyrosine [cytoplasm] | several | - | Slc15a1 | -
ILETRPTYRt_REV_EXP_1: Transport of IleTrptyr, Extracellular (reversible) | H+ [cytoplasm] + Isolecyl-Tryptophanyl-Tyrosine [cytoplasm] + 2.34673 prot_Q14BA3 [cytoplasm] -> H+ [extracellular] + Isolecyl-Tryptophanyl-Tyrosine [extracellular] | several | - | Slc15a1 | -
ILETRPTYRt_EXP_2: Transport of IleTrptyr, Extracellular | H+ [extracellular] + Isolecyl-Tryptophanyl-Tyrosine [extracellular] + 0.81107 prot_Q8VEK9 [cytoplasm] -> H+ [cytoplasm] + Isolecyl-Tryptophanyl-Tyrosine [cytoplasm] | several | - | Slc15a2 | -
ILETRPTYRt_REV_EXP_2: Transport of IleTrptyr, Extracellular (reversible) | H+ [cytoplasm] + Isolecyl-Tryptophanyl-Tyrosine [cytoplasm] + 0.81107 prot_Q8VEK9 [cytoplasm] -> H+ [extracellular] + Isolecyl-Tryptophanyl-Tyrosine [extracellular] | several | - | Slc15a2 | -
IM4ACte: Assumed Passive Diffusion into Extracellular Space | Imidazol-4-Ylacetate [extracellular] -> Imidazol-4-Ylacetate [cytoplasm] | several | - | - | -
IM4ACte_REV: Assumed Passive Diffusion into Extracellular Space (reversible) | Imidazol-4-Ylacetate [cytoplasm] -> Imidazol-4-Ylacetate [extracellular] | several | - | - | -
IMPtr: Transport of IMP | Inosine-5'-Monophosphate [extracellular] -> Inosine-5'-Monophosphate [cytoplasm] | several | - | - | -
IMPtr_REV: Transport of IMP (reversible) | Inosine-5'-Monophosphate [cytoplasm] -> Inosine-5'-Monophosphate [extracellular] | several | - | - | -
IND3ACt: Transport of Indole-3-Acetate | Indole-3-Acetate [cytoplasm] -> Indole-3-Acetate [extracellular] | several | - | - | -
IND3ACt_REV: Transport of Indole-3-Acetate (reversible) | Indole-3-Acetate [extracellular] -> Indole-3-Acetate [cytoplasm] | several | - | - | -
INSTt2: Inositol transport in via proton symport | H+ [extracellular] + Myo-Inositol [extracellular] + 104.045 prot_A3KMF6 [cytoplasm] -> H+ [cytoplasm] + Myo-Inositol [cytoplasm] | several | - | Slc2a13 | -
INSTt2_REV: Inositol transport in via proton symport (reversible) | H+ [cytoplasm] + Myo-Inositol [cytoplasm] + 104.045 prot_A3KMF6 [cytoplasm] -> H+ [extracellular] + Myo-Inositol [extracellular] | several | - | Slc2a13 | -
INSTt4: Inositol transport via sodium symport | Myo-Inositol [extracellular] + Sodium [extracellular] + 0.692567 prot_Q3UMR9 [cytoplasm] -> Myo-Inositol [cytoplasm] + Sodium [cytoplasm] | several | - | Slc5a3 | -
INSTt4_2_REV: Inositol transport via sodium symport (reversible) | Myo-Inositol [cytoplasm] + 2 Sodium [cytoplasm] + 0.418663 prot_D3YW46 [cytoplasm] -> Myo-Inositol [extracellular] + 2 Sodium [extracellular] | several | - | Slc5a11 | -
INSTt4_2: Inositol transport via sodium symport | Myo-Inositol [extracellular] + 2 Sodium [extracellular] + 0.418663 prot_D3YW46 [cytoplasm] -> Myo-Inositol [cytoplasm] + 2 Sodium [cytoplasm] | several | - | Slc5a11 | -
INSTt4_REV: Inositol transport via sodium symport (reversible) | Myo-Inositol [cytoplasm] + Sodium [cytoplasm] + 0.692567 prot_Q3UMR9 [cytoplasm] -> Myo-Inositol [extracellular] + Sodium [extracellular] | several | - | Slc5a3 | -
INSt2: Inosine transport in via proton symport | H+ [extracellular] + Inosine [extracellular] + 0.113879 prot_D6RFS6 [cytoplasm] -> H+ [cytoplasm] + Inosine [cytoplasm] | several | - | Slc28a3 | -
INSt2_REV: Inosine transport in via proton symport (reversible) | H+ [cytoplasm] + Inosine [cytoplasm] + 0.113879 prot_D6RFS6 [cytoplasm] -> H+ [extracellular] + Inosine [extracellular] | several | - | Slc28a3 | -
INSt4_EXP_1: Inosine transport in via sodium symport | Inosine [extracellular] + Sodium [extracellular] + 0.821385 prot_C1PHX7 [cytoplasm] -> Inosine [cytoplasm] + Sodium [cytoplasm] | several | - | Slc28a2 | -
INSt_REV_EXP_1: Inosine transport (diffusion) (reversible) | Inosine [cytoplasm] + 1.42724 prot_A0A494BAC3 [cytoplasm] -> Inosine [extracellular] | several | - | Slc29a2 | -